One subsystem of universal_model_io (krotlkpt/D_glgC_FBA), a genome-scale metabolic model of an organism or community that the file does not name: 16 reactions.
The model file names no subsystems; reactions are grouped by the subsystem or pathway that their identifiers have in BiGG, VMH, KEGG or MetaCyc, so a group may be only a fragment of its pathway.

1. Murein polymerizing transglycosylase
   2 Undecaprenyl-diphospho-N-acetylmuramoyl-(N-acetylglucosamine)-L-ala-D-glu-meso-2,6-diaminopimeloyl-D-ala-D-ala [cytosol] → 2 H+ [cytosol] + Two linked disacharide pentapeptide murein units (uncrosslinked, middle of chain) [compartment p] + 2 Undecaprenyl diphosphate [cytosol]

2. Murein polymerizing transglycosylase 2 (three linked units)
   Two linked disacharide pentapeptide murein units (uncrosslinked, middle of chain) [compartment p] + Undecaprenyl-diphospho-N-acetylmuramoyl-(N-acetylglucosamine)-L-ala-D-glu-meso-2,6-diaminopimeloyl-D-ala-D-ala [cytosol] → H+ [cytosol] + Three linked disacharide pentapeptide murein units (uncrosslinked, middle of chain) [compartment p] + Undecaprenyl diphosphate [cytosol]

3. Murein crosslinking transpeptidase 1A:(A2pm->D-ala) (periplasm)
   Three linked disacharide pentapeptide murein units (uncrosslinked, middle of chain) → 2 D-Alanine + Three disacharide linked murein units (pentapeptide crosslinked tetrapeptide (A2pm->D-ala) tetrapeptide corsslinked tetrapeptide (A2pm->D-ala)) (middle of chain)  (compartment p)

4. Murein D,D-carboxypeptidase (murein5px4px4p) (periplasm), EC 3.4.16.4
   H2O + Three disacharide linked murein units (pentapeptide crosslinked tetrapeptide (A2pm->D-ala) tetrapeptide corsslinked tetrapeptide (A2pm->D-ala)) (middle of chain) → D-Alanine + Three disacharide linked murein units (tetrapeptide crosslinked tetrapeptide (A2pm->D-ala) & tetrapeptide corsslinked tetrapeptide (A2pm->D-ala)) (middle of chain)  (compartment p)

5. Murein crosslinking transpeptidase 1A:(A2pm->D-ala) (periplasm)
   Two linked disacharide pentapeptide murein units (uncrosslinked, middle of chain) → D-Alanine + Two disacharide linked murein units, pentapeptide crosslinked tetrapeptide (A2pm->D-ala) (middle of chain)  (compartment p)

6. Murein D,D-carboxypeptidase (murein5px4p) (periplasm), EC 3.4.16.4
   H2O + Two disacharide linked murein units, pentapeptide crosslinked tetrapeptide (A2pm->D-ala) (middle of chain) → D-Alanine + Two disacharide linked murein units, tetrapeptide corsslinked tetrapeptide (A2pm->D-ala) (middle of chain)  (compartment p)

7. Murein L,D-carboxypeptidase (murein5px4p) (periplasm), EC 3.4.17.13
   H2O + Two disacharide linked murein units, pentapeptide crosslinked tetrapeptide (A2pm->D-ala) (middle of chain) → D-Alanyl-D-alanine + Two disacharide linked murein units, tripeptide crosslinked tetrapeptide (A2pm->D-ala) (middle of chain)  (compartment p)

8. Murein crosslinking transpeptidase 1B:(A2pm->A2pm) (periplasm)
   Two linked disacharide pentapeptide murein units (uncrosslinked, middle of chain) → D-Alanyl-D-alanine + Two disacharide linked murein units, pentapeptide corsslinked tripeptide (A2pm->A2pm) (middle of chain)  (compartment p)

9. Murein L,D-carboxypeptidase (murein5px3p) (periplasm), EC 3.4.17.13
   H2O + Two disacharide linked murein units, pentapeptide corsslinked tripeptide (A2pm->A2pm) (middle of chain) → D-Alanyl-D-alanine + Two disacharide linked murein units, tripeptide crosslinked tripeptide (A2pm->A2pm) (middle of chain)  (compartment p)

10. Murein D,D-carboxypeptidase (murein5p5p) (periplasm), EC 3.4.16.4
   H2O + Two linked disacharide pentapeptide murein units (uncrosslinked, middle of chain) → D-Alanine + Two linked disacharide pentapeptide and tetrapeptide murein units (uncrosslinked, middle of chain)  (compartment p)

11. Murein D,D-carboxypeptidase (murein5p4p) (periplasm), EC 3.4.16.4
   H2O + Two linked disacharide pentapeptide and tetrapeptide murein units (uncrosslinked, middle of chain) → D-Alanine + Two linked disacharide tetrapeptide murein units (uncrosslinked, middle of chain)  (compartment p)

12. Murein L,D-carboxypeptidase (murein4p4p) (periplasm), EC 3.4.17.13
   H2O + Two linked disacharide tetrapeptide murein units (uncrosslinked, middle of chain) → D-Alanine + Two linked disacharide tetrapeptide and tripeptide murein units (uncrosslinked, middle of chain)  (compartment p)

13. Murein L,D-carboxypeptidase (murein4p3p) (periplasm), EC 3.4.17.13
   H2O + Two linked disacharide tetrapeptide and tripeptide murein units (uncrosslinked, middle of chain) → D-Alanine + Two linked disacharide tripeptide murein units (uncrosslinked, middle of chain)  (compartment p)

14. Murein L,D-carboxypeptidase (murein5p5p) (periplasm), EC 3.4.17.13
   H2O + Two linked disacharide pentapeptide murein units (uncrosslinked, middle of chain) → D-Alanyl-D-alanine + Two linked disacharide pentapeptide and tripeptide murein units (uncrosslinked, middle of chain)  (compartment p)

15. Murein D,D-carboxypeptidase (murein5p3p) (periplasm), EC 3.4.16.4
   H2O + Two linked disacharide pentapeptide and tripeptide murein units (uncrosslinked, middle of chain) → D-Alanine + Two linked disacharide tetrapeptide and tripeptide murein units (uncrosslinked, middle of chain)  (compartment p)

16. N-Acetylneuraminate pyruvate-lyase, EC 2.5.1.56
   N-Acetyl-D-mannosamine + H2O + Phosphoenolpyruvate → N-Acetylneuraminate + Phosphate  (cytosol)

Subsystem: Murein Biosynthesis